Chlorocyclohexane and chlorobenzene degradation in Capnocytophaga ochracea DSM 7271
Subsystem of 521097.5 (emmamglass/ProbioticsAndWomensHealth), a genome-scale metabolic model of Capnocytophaga ochracea DSM 7271. It holds 5 reactions and 3 genes.
The model file names no subsystems; reactions are grouped by the subsystem or pathway that their identifiers have in BiGG, VMH, KEGG or MetaCyc, so a group may be only a fragment of its pathway.
The model names genes by KEGG entries, such as rbar:AWN76_001735. These are probably homologs, not this organism's own genes.

1. 4-carboxymethylenebut-2-en-4-olide lactonohydrolase (rxn38509_c), EC 3.1.1.45
   trans-4-Carboxymethylenebut-2-en-4-olide + H2O ⇌ Maleylacetate + H+  (cytosol)
   Genes: rbar:AWN76_001735 or lgl:AO203_08880 or thc:TCCBUS3UF1_17280

2. 4-Carboxymethylenebut-2-en-4-olide lactonohydrolase (rxn38059_c), EC 3.1.1.45
   4-Carboxymethylenebut-2-en-4-olide + H2O ⇌ H+ + Maleylacetate  (cytosol)
   Genes: rbar:AWN76_001735 or lgl:AO203_08880 or thc:TCCBUS3UF1_17280

3. 4-carboxymethylenebut-2-en-4-olide lactonohydrolase (rxn04650_c), EC 3.1.1.45
   2,5-Dichloro-carboxymethylenebut-2-en-4-olide + H2O → 2,5-Dichloro-4-oxohex-2-enedioate + H+  (cytosol)
   Genes: rbar:AWN76_001735 or lgl:AO203_08880 or thc:TCCBUS3UF1_17280

4. 2,3,5-trichlorodienelactone lactonohydrolase (rxn15998_c), EC 3.1.1.45
   2,3,5-Trichlorodienelactone + H2O → 2,3,5-Trichloromaleylacetate + H+  (cytosol)
   Genes: rbar:AWN76_001735 or lgl:AO203_08880 or thc:TCCBUS3UF1_17280

5. Protoanemonin lactonohydrolase (rxn03800_c), EC 3.1.1.45
   Protoanemonin + H2O ⇌ cis-Acetylacrylate + H+  (cytosol)
   Genes: rbar:AWN76_001735 or lgl:AO203_08880 or thc:TCCBUS3UF1_17280